Cardiolipin Biosynthesis CL(a-13:0/a-17:0/19:0/i-19:0) (PW431601)

Organism: Mus musculus
Category: Metabolic
Propagated by homology from PW371948

Description
Cardiolipin (CL) is an important component of the inner mitochondrial membrane where it constitutes about 20% of the total lipid composition. It is essential for the optimal function of numerous enzymes that are involved in mitochondrial energy metabolism (Wikipedia). Cardiolipin biosynthesis occurs mainly in the mitochondria, but there also exists an alternative synthesis route for CDP-diacylglycerol that takes place in the endoplasmic reticulum. This second route may supplement this pathway. All membrane-localized enzymes are coloured dark green in the image. First, dihydroxyacetone phosphate (or glycerone phosphate) from glycolysis is used by the cytosolic enzyme glycerol-3-phosphate dehydrogenase [NAD(+)] to synthesize sn-glycerol 3-phosphate. Second, the mitochondrial outer membrane enzyme glycerol-3-phosphate acyltransferase esterifies an acyl-group to the sn-1 position of sn-glycerol 3-phosphate to form 1-acyl-sn-glycerol 3-phosphate (lysophosphatidic acid or LPA). Third, the enzyme 1-acyl-sn-glycerol-3-phosphate acyltransferase converts LPA into phosphatidic acid (PA or 1,2-diacyl-sn-glycerol 3-phosphate) by esterifying an acyl-group to the sn-2 position of the glycerol backbone. PA is then transferred to the inner mitochondrial membrane to continue cardiolipin synthesis. Fourth, magnesium-dependent phosphatidate cytidylyltransferase catalyzes the conversion of PA into CDP-diacylglycerol. Fifth, CDP-diacylglycerol--glycerol-3-phosphate 3-phosphatidyltransferase synthesizes phosphatidylglycerophosphate (PGP). Sixth, phosphatidylglycerophosphatase and protein-tyrosine phosphatase dephosphorylates PGP to form phosphatidylglycerol (PG). Last, cardiolipin synthase catalyzes the synthesis of cardiolipin by transferring a phosphatidyl group from a second CDP-diacylglycerol to PG. It requires a divalent metal cation cofactor.

Reactions among these elements
1. Dihydroxyacetone phosphate + NADH => Glycerol 3-phosphate + NAD; catalyst: Glycerol-3-phosphate dehydrogenase [NAD(+)], cytoplasmic (Gpd1)
2. Anteisotridecanoyl-CoA + Glycerol 3-phosphate => Coenzyme A + LysoPA(a-13:0/0:0); catalyst: Glycerol-3-phosphate acyltransferase
3. LysoPA(a-13:0/0:0) + Anteisoheptadecanoyl-CoA => PA(a-13:0/a-17:0) + Coenzyme A; catalyst: 1-Acyl-sn-glycerol-3-phosphate acyltransferase epsilon
4. Cytidine triphosphate + PA(a-13:0/a-17:0) => Pyrophosphate + CDP-DG(a-13:0/a-17:0); catalyst: Phosphatidate cytidylyltransferase 2
5. CDP-DG(a-13:0/a-17:0) + Glycerol 3-phosphate => PGP(a-13:0/a-17:0) + Cytidine monophosphate; catalyst: CDP-diacylglycerol--glycerol-3-phosphate 3-phosphatidyltransferase, mitochondrial

Proteins
Glycerol-3-phosphate dehydrogenase [NAD(+)], cytoplasmic (Gpd1, P13707); Glycerol-3-phosphate dehydrogenase [NAD(+)], cytoplasmic (Gpd1, Q5DTS5); 1-Acyl-sn-glycerol-3-phosphate acyltransferase epsilon (Agpat5, Q9D1E8); 1-acyl-sn-glycerol-3-phosphate acyltransferase epsilon (Agpat5, Q8CGN6); Phosphatidate cytidylyltransferase 2 (Cds2, Q99L43); Phosphatidate cytidylyltransferase 2 (Cds2, Q6NSU1); CDP-diacylglycerol--glycerol-3-phosphate 3-phosphatidyltransferase, mitochondrial (Pgs1, Q8BHF7); CDP-diacylglycerol--glycerol-3-phosphate 3-phosphatidyltransferase, mitochondrial (Pgs1, Q8R4R7); Phosphatidylglycerophosphatase and protein-tyrosine phosphatase 1 (Ptpmt1, Q66GT5); Phosphatidylglycerophosphatase and protein-tyrosine phosphatase 1 (Ptpmt1, Q9D622); Glycerol-3-phosphate acyltransferase; Cardiolipin synthase

Genes in the diagram
Gpam, Crls1

Metabolites
Anteisoheptadecanoyl-CoA; Anteisotridecanoyl-CoA; CDP-DG(a-13:0/a-17:0); Coenzyme A; Cytidine monophosphate; Cytidine triphosphate; Dihydroxyacetone phosphate; Glycerol 3-phosphate; Hydrogen Ion; LysoPA(a-13:0/0:0); NAD; NADH; PA(a-13:0/a-17:0); PG(16:0/16:0); PGP(a-13:0/a-17:0); Phosphate; Pyrophosphate; Water